Biosynthesis of cofactors - Pseudoxanthomonas spadix
KEGG pathway psd01240
Organism: Pseudoxanthomonas spadix (Prokaryotes > Bacteria > other Gammaproteobacteria > Pseudoxanthomonas)
The steps and any description are KEGG's general ones. This genome's genes are matched to them by orthology.
Class: Pathway map

[Heme biosynthesis, plants and bacteria, glutamate => heme (module M00121, complete in this genome)]
1) L-Glutamate => L-Glutamyl-tRNA(Glu). tRNA(Glu) + L-Glutamate + ATP <=> L-Glutamyl-tRNA(Glu) + Diphosphate + AMP (R05578, EC 6.1.1.17). Catalysed by glutamyl-tRNA synthetase: gltX (DSC_12535).
2) L-Glutamyl-tRNA(Glu) => (S)-4-Amino-5-oxopentanoate. L-Glutamyl-tRNA(Glu) + NADPH + H+ <=> (S)-4-Amino-5-oxopentanoate + tRNA(Glu) + NADP+ (R04109, EC 1.2.1.70). Catalysed by glutamyl-tRNA reductase: hemA (DSC_12935).
3) (S)-4-Amino-5-oxopentanoate => 5-Aminolevulinate. 5-Aminolevulinate <=> (S)-4-Amino-5-oxopentanoate (R02272, EC 5.4.3.8). Catalysed by glutamate-1-semialdehyde 2,1-aminomutase: DSC_03450.
4) 5-Aminolevulinate => Porphobilinogen. 2 5-Aminolevulinate <=> Porphobilinogen + 2 H2O (R00036, EC 4.2.1.24). Catalysed by porphobilinogen synthase: DSC_01820.
5) Porphobilinogen => Hydroxymethylbilane. 4 Porphobilinogen + H2O <=> Hydroxymethylbilane + 4 Ammonia (R00084, EC 2.5.1.61). Catalysed by hydroxymethylbilane synthase: hemC (DSC_03485).
6) Hydroxymethylbilane => Uroporphyrinogen III. Hydroxymethylbilane <=> Uroporphyrinogen III + H2O (R03165, EC 4.2.1.75). Catalysed by uroporphyrinogen-III synthase: DSC_02105.
7) Uroporphyrinogen III => Coproporphyrinogen III. Uroporphyrinogen III <=> Coproporphyrinogen III + 4 CO2 (R03197, EC 4.1.1.37). Catalysed by uroporphyrinogen decarboxylase: hemE (DSC_13310).
8) Coproporphyrinogen III => Protoporphyrinogen IX. Coproporphyrinogen III + Oxygen <=> Protoporphyrinogen IX + 2 CO2 + 2 H2O (R03220, EC 1.3.3.3). Catalysed by coproporphyrinogen III oxidase: DSC_00475.
9) Protoporphyrinogen IX => Protoporphyrin. Protoporphyrinogen IX + 3 Acceptor <=> Protoporphyrin + 3 Reduced acceptor (R12605, EC 1.3.99.-). Catalysed by protoporphyrinogen IX oxidase: DSC_06500.
10) Protoporphyrin => Heme. Protoporphyrin + Fe2+ <=> Heme + 2 H+ (R00310, EC 4.98.1.1). Catalysed by protoporphyrin/coproporphyrin ferrochelatase: hemH (DSC_01460).

[Riboflavin biosynthesis, plants and bacteria, GTP => riboflavin/FMN/FAD (module M00125, complete in this genome)]
1) GTP => 2,5-Diamino-6-(5-phospho-D-ribosylamino)pyrimidin-4(3H)-one. GTP + 4 H2O <=> Formate + 2,5-Diamino-6-(5-phospho-D-ribosylamino)pyrimidin-4(3H)-one + 2 Orthophosphate (R00425, EC 3.5.4.25). Catalysed by GTP cyclohydrolase II: DSC_04730; 3,4-dihydroxy 2-butanone 4-phosphate synthase / GTP cyclohydrolase II: DSC_02795.
2) 2,5-Diamino-6-(5-phospho-D-ribosylamino)pyrimidin-4(3H)-one => 5-Amino-6-(5'-phosphoribosylamino)uracil. 2,5-Diamino-6-(5-phospho-D-ribosylamino)pyrimidin-4(3H)-one + H2O <=> 5-Amino-6-(5'-phosphoribosylamino)uracil + Ammonia (R03459, EC 3.5.4.26). Catalysed by diaminohydroxyphosphoribosylaminopyrimidine deaminase / 5-amino-6-(5-phosphoribosylamino)uracil reductase: DSC_02785.
3) 5-Amino-6-(5'-phosphoribosylamino)uracil => 5-Amino-6-(5'-phospho-D-ribitylamino)uracil. 5-Amino-6-(5'-phospho-D-ribitylamino)uracil + NADP+ <=> 5-Amino-6-(5'-phosphoribosylamino)uracil + NADPH + H+ (R03458, EC 1.1.1.193). Catalysed by diaminohydroxyphosphoribosylaminopyrimidine deaminase / 5-amino-6-(5-phosphoribosylamino)uracil reductase: DSC_02785.
4) 5-Amino-6-(5'-phospho-D-ribitylamino)uracil => 5-Amino-6-(1-D-ribitylamino)uracil. 5-Amino-6-(5'-phospho-D-ribitylamino)uracil + H2O <=> 5-Amino-6-(1-D-ribitylamino)uracil + Orthophosphate (R07280, EC 3.1.3.104). Catalysed by FMN hydrolase / 5-amino-6-(5-phospho-D-ribitylamino)uracil phosphatase: DSC_14005.
5) New starting compound: D-Ribulose 5-phosphate => L-3,4-Dihydroxybutan-2-one 4-phosphate. D-Ribulose 5-phosphate <=> L-3,4-Dihydroxybutan-2-one 4-phosphate + Formate (R07281, EC 4.1.99.12). Catalysed by 3,4-dihydroxy 2-butanone 4-phosphate synthase / GTP cyclohydrolase II: DSC_02795.
6) 5-Amino-6-(1-D-ribitylamino)uracil + L-3,4-Dihydroxybutan-2-one 4-phosphate => 6,7-Dimethyl-8-(D-ribityl)lumazine. 5-Amino-6-(1-D-ribitylamino)uracil + L-3,4-Dihydroxybutan-2-one 4-phosphate <=> 6,7-Dimethyl-8-(D-ribityl)lumazine + 2 H2O + Orthophosphate (R04457, EC 2.5.1.78). Catalysed by 6,7-dimethyl-8-ribityllumazine synthase: ribH (DSC_02800).
7) 6,7-Dimethyl-8-(D-ribityl)lumazine => Riboflavin. 2 6,7-Dimethyl-8-(D-ribityl)lumazine <=> Riboflavin + 5-Amino-6-(1-D-ribitylamino)uracil (R00066, EC 2.5.1.9). Catalysed by riboflavin synthase: DSC_02790.
8) Riboflavin => FMN. ATP + Riboflavin <=> ADP + FMN (R00549, EC 2.7.1.26). Catalysed by riboflavin kinase / FMN adenylyltransferase: DSC_10850.
9) FMN => FAD. ATP + FMN <=> Diphosphate + FAD (R00161, EC 2.7.7.2). Catalysed by riboflavin kinase / FMN adenylyltransferase: DSC_10850.

[Siroheme biosynthesis, glutamyl-tRNA => siroheme (module M00846, complete in this genome)]
1) L-Glutamyl-tRNA(Glu) => (S)-4-Amino-5-oxopentanoate. Reaction R04109 (hemA), as in step 2 of module M00121.
2) (S)-4-Amino-5-oxopentanoate => 5-Aminolevulinate. Reaction R02272 (DSC_03450), as in step 3 of module M00121.
3) 5-Aminolevulinate => Porphobilinogen. Reaction R00036 (DSC_01820), as in step 4 of module M00121.
4) Porphobilinogen => Hydroxymethylbilane. Reaction R00084 (hemC), as in step 5 of module M00121.
5) Hydroxymethylbilane => Uroporphyrinogen III. Reaction R03165 (DSC_02105), as in step 6 of module M00121.
6) Uroporphyrinogen III => Precorrin 2. 2 S-Adenosyl-L-methionine + Uroporphyrinogen III <=> 2 S-Adenosyl-L-homocysteine + Precorrin 2 (R03194, EC 2.1.1.107). Catalysed by uroporphyrin-III C-methyltransferase / precorrin-2 dehydrogenase / sirohydrochlorin ferrochelatase: DSC_03540; uroporphyrin-III C-methyltransferase: DSC_02100.
7) Precorrin 2 => Sirohydrochlorin. Precorrin 2 + NAD+ <=> Sirohydrochlorin + NADH + H+ (R03947, EC 1.3.1.76). Catalysed by uroporphyrin-III C-methyltransferase / precorrin-2 dehydrogenase / sirohydrochlorin ferrochelatase: DSC_03540.
8) Sirohydrochlorin => Siroheme. Siroheme + 2 H+ <=> Fe2+ + Sirohydrochlorin (R02864, EC 4.99.1.4). Catalysed by uroporphyrin-III C-methyltransferase / precorrin-2 dehydrogenase / sirohydrochlorin ferrochelatase: DSC_03540.

[NAD biosynthesis, tryptophan => quinolinate => NAD (module M00912, complete in this genome)]
1) L-Tryptophan => L-Formylkynurenine. L-Tryptophan + Oxygen <=> L-Formylkynurenine (R00678, EC 1.13.11.11). Catalysed by tryptophan 2,3-dioxygenase: DSC_15690.
2) L-Formylkynurenine => L-Kynurenine. L-Formylkynurenine + H2O <=> Formate + L-Kynurenine (R01959, EC 3.5.1.9). Catalysed by arylformamidase: DSC_00770.
3) L-Kynurenine => 3-Hydroxy-L-kynurenine. L-Kynurenine + Oxygen + NADPH + H+ <=> 3-Hydroxy-L-kynurenine + NADP+ + H2O (R01960, EC 1.14.13.9). Catalysed by kynurenine 3-monooxygenase: DSC_08465.
4) 3-Hydroxy-L-kynurenine => 3-Hydroxyanthranilate. 3-Hydroxy-L-kynurenine + H2O <=> 3-Hydroxyanthranilate + L-Alanine (R02668, EC 3.7.1.3). Catalysed by kynureninase: DSC_08470.
5) 3-Hydroxyanthranilate => 2-Amino-3-carboxymuconate semialdehyde. 3-Hydroxyanthranilate + Oxygen <=> 2-Amino-3-carboxymuconate semialdehyde (R02665, EC 1.13.11.6). Catalysed by 3-hydroxyanthranilate 3,4-dioxygenase: DSC_08475.
6) 2-Amino-3-carboxymuconate semialdehyde => Quinolinate. Quinolinate + H2O <=> 2-Amino-3-carboxymuconate semialdehyde (R04293). Non-enzymatic.
7) Quinolinate => Nicotinate D-ribonucleotide. Nicotinate D-ribonucleotide + Diphosphate + CO2 <=> Quinolinate + 5-Phospho-alpha-D-ribose 1-diphosphate (R03348, EC 2.4.2.19). Catalysed by nicotinate-nucleotide pyrophosphorylase (carboxylating): DSC_12365.
8) Nicotinate D-ribonucleotide => Deamino-NAD+. ATP + Nicotinate D-ribonucleotide <=> Diphosphate + Deamino-NAD+ (R03005, EC 2.7.7.18). Catalysed by nicotinate-nucleotide adenylyltransferase: nadD (DSC_11295).
9) Deamino-NAD+ => NAD+. ATP + Deamino-NAD+ + L-Glutamine + H2O <=> AMP + Diphosphate + NAD+ + L-Glutamate (R00257, EC 6.3.5.1). Catalysed by NAD+ synthase (glutamine-hydrolysing): DSC_05050.

[Tetrahydrofolate biosynthesis, GTP => THF (module M00126, complete in this genome)]
1) GTP => Formamidopyrimidine nucleoside triphosphate. GTP + H2O <=> Formamidopyrimidine nucleoside triphosphate (R00428, EC 3.5.4.16). Catalysed by GTP cyclohydrolase IA: folE (DSC_02250).
2) Formamidopyrimidine nucleoside triphosphate => 2,5-Diaminopyrimidine nucleoside triphosphate. Formamidopyrimidine nucleoside triphosphate + H2O <=> 2,5-Diaminopyrimidine nucleoside triphosphate + Formate (R05046, EC 3.5.4.16). Catalysed by GTP cyclohydrolase IA: folE.
3) 2,5-Diaminopyrimidine nucleoside triphosphate <=> 2,5-Diamino-6-(5'-triphosphoryl-3',4'-trihydroxy-2'-oxopentyl)-amino-4-oxopyrimidine (R05048, EC 3.5.4.16). Catalysed by GTP cyclohydrolase IA: folE.
4) 2,5-Diamino-6-(5'-triphosphoryl-3',4'-trihydroxy-2'-oxopentyl)-amino-4-oxopyrimidine => 7,8-Dihydroneopterin 3'-triphosphate. 7,8-Dihydroneopterin 3'-triphosphate + H2O <=> 2,5-Diamino-6-(5'-triphosphoryl-3',4'-trihydroxy-2'-oxopentyl)-amino-4-oxopyrimidine (R04639, EC 3.5.4.16). Catalysed by GTP cyclohydrolase IA: folE.
5) 7,8-Dihydroneopterin 3'-triphosphate => Dihydroneopterin phosphate. Reaction R04638. No gene is listed for this step.
6) Dihydroneopterin phosphate => 7,8-Dihydroneopterin. Reaction R04621. No gene is listed for this step.
Alternative to steps 5-6: 7,8-Dihydroneopterin 3'-triphosphate => 7,8-Dihydroneopterin. 7,8-Dihydroneopterin 3'-triphosphate + 3 H2O <=> 7,8-Dihydroneopterin + 3 Orthophosphate (R04620, EC 3.1.3.1). Catalysed by alkaline phosphatase: DSC_06510; alkaline phosphatase D: DSC_14230.
7) 7,8-Dihydroneopterin => 6-(Hydroxymethyl)-7,8-dihydropterin. 7,8-Dihydroneopterin <=> Glycolaldehyde + 6-(Hydroxymethyl)-7,8-dihydropterin (R03504, EC 4.1.2.25). Catalysed by 7,8-dihydroneopterin aldolase/epimerase/oxygenase: DSC_00325.
8) 6-(Hydroxymethyl)-7,8-dihydropterin => 6-Hydroxymethyl-7,8-dihydropterin diphosphate. ATP + 6-(Hydroxymethyl)-7,8-dihydropterin <=> AMP + 6-Hydroxymethyl-7,8-dihydropterin diphosphate (R03503, EC 2.7.6.3). Catalysed by 2-amino-4-hydroxy-6-hydroxymethyldihydropteridine diphosphokinase: DSC_00320, DSC_06860.
9) From the product of step 7: 6-(Hydroxymethyl)-7,8-dihydropterin => Dihydropteroate. 6-(Hydroxymethyl)-7,8-dihydropterin + 4-Aminobenzoate <=> Dihydropteroate + H2O (R03066, EC 2.5.1.15). Catalysed by dihydropteroate synthase: DSC_07130.
10) From the product of step 8: 6-Hydroxymethyl-7,8-dihydropterin diphosphate => Dihydropteroate. 6-Hydroxymethyl-7,8-dihydropterin diphosphate + 4-Aminobenzoate <=> Diphosphate + Dihydropteroate (R03067, EC 2.5.1.15). Catalysed by dihydropteroate synthase: DSC_07130.
11) Dihydropteroate => Dihydrofolate. ATP + Dihydropteroate + L-Glutamate <=> ADP + Orthophosphate + Dihydrofolate (R02237, EC 6.3.2.12, 6.3.2.17). Catalysed by dihydrofolate synthase / folylpolyglutamate synthase: DSC_12565.
12) Dihydrofolate <=> Tetrahydrofolate. Tetrahydrofolate + NAD+ <=> Dihydrofolate + NADH + H+ (R00936, EC 1.5.1.3). Catalysed by dihydrofolate reductase: DSC_05420. Alternatively: Tetrahydrofolate + NADP+ <=> Dihydrofolate + NADPH + H+ (R00939, EC 1.5.1.3). Catalysed by dihydrofolate reductase: DSC_05420.

[Pyrimidine ribonucleotide biosynthesis, UMP => UDP/UTP,CDP/CTP (module M00052, complete in this genome)]
1) UMP <=> UDP. ATP + UMP <=> ADP + UDP (R00158, EC 2.7.4.22). Catalysed by uridylate kinase: pyrH (DSC_10715).
2) UDP <=> UTP. ATP + UDP <=> ADP + UTP (R00156, EC 2.7.4.6). Catalysed by nucleoside-diphosphate kinase: ndk (DSC_10320).
3) UTP => CTP. ATP + UTP + Ammonia <=> ADP + Orthophosphate + CTP (R00571, EC 6.3.4.2). Catalysed by CTP synthase: pyrG (DSC_10695). Alternatively: ATP + UTP + L-Glutamine + H2O <=> ADP + Orthophosphate + CTP + L-Glutamate (R00573, EC 6.3.4.2). Catalysed by CTP synthase: pyrG.
4) CTP <=> CDP. ATP + CDP <=> ADP + CTP (R00570, EC 2.7.4.6). Catalysed by nucleoside-diphosphate kinase: ndk.

[Pantothenate biosynthesis, valine/L-aspartate => pantothenate (module M00119, complete in this genome)]
1) L-Valine <=> 3-Methyl-2-oxobutanoic acid. L-Valine + 2-Oxoglutarate <=> 3-Methyl-2-oxobutanoic acid + L-Glutamate (R01214, EC 2.6.1.42). Catalysed by branched-chain amino acid aminotransferase: DSC_12995.
2) 3-Methyl-2-oxobutanoic acid => 2-Dehydropantoate. 5,10-Methylenetetrahydrofolate + 3-Methyl-2-oxobutanoic acid + H2O <=> Tetrahydrofolate + 2-Dehydropantoate (R01226, EC 2.1.2.11). Catalysed by 3-methyl-2-oxobutanoate hydroxymethyltransferase: panB (DSC_06865).
3) 2-Dehydropantoate => (R)-Pantoate. (R)-Pantoate + NADP+ <=> 2-Dehydropantoate + NADPH + H+ (R02472, EC 1.1.1.169). Catalysed by 2-dehydropantoate 2-reductase: DSC_00495, DSC_00930.
4) New starting compound: L-Aspartate => beta-Alanine. L-Aspartate <=> beta-Alanine + CO2 (R00489, EC 4.1.1.11). Catalysed by aspartate 1-decarboxylase: DSC_06875.
5) (R)-Pantoate + beta-Alanine => Pantothenate. ATP + (R)-Pantoate + beta-Alanine <=> AMP + Diphosphate + Pantothenate (R02473, EC 6.3.2.1). Catalysed by pantoate--beta-alanine ligase: panC (DSC_06870).

[Coenzyme A biosynthesis, pantothenate => CoA (module M00120, complete in this genome)]
1) Pantothenate => D-4'-Phosphopantothenate. ATP + Pantothenate <=> ADP + D-4'-Phosphopantothenate (R03018, EC 2.7.1.33). Catalysed by type III pantothenate kinase: DSC_15750.
2) D-4'-Phosphopantothenate => (R)-4'-Phosphopantothenoyl-L-cysteine. CTP + D-4'-Phosphopantothenate + L-Cysteine <=> CMP + Diphosphate + (R)-4'-Phosphopantothenoyl-L-cysteine (R04231, EC 6.3.2.5). Catalysed by phosphopantothenoylcysteine decarboxylase / phosphopantothenate---cysteine ligase: DSC_00065.
3) (R)-4'-Phosphopantothenoyl-L-cysteine => Pantetheine 4'-phosphate. (R)-4'-Phosphopantothenoyl-L-cysteine <=> Pantetheine 4'-phosphate + CO2 (R03269, EC 4.1.1.36). Catalysed by phosphopantothenoylcysteine decarboxylase / phosphopantothenate---cysteine ligase: DSC_00065.
4) Pantetheine 4'-phosphate => Dephospho-CoA. ATP + Pantetheine 4'-phosphate <=> Diphosphate + Dephospho-CoA (R03035, EC 2.7.7.3). Catalysed by pantetheine-phosphate adenylyltransferase: coaD (DSC_06350).
5) Dephospho-CoA => CoA. ATP + Dephospho-CoA <=> ADP + CoA (R00130, EC 2.7.1.24). Catalysed by dephospho-CoA kinase: coaE (DSC_03505).

[Molybdenum cofactor biosynthesis, GTP => molybdenum cofactor (module M00880, complete in this genome)]
1) GTP => (8S)-3',8-Cyclo-7,8-dihydroguanosine 5'-triphosphate. GTP + S-Adenosyl-L-methionine + Reduced acceptor <=> (8S)-3',8-Cyclo-7,8-dihydroguanosine 5'-triphosphate + 5'-Deoxyadenosine + L-Methionine + Acceptor (R09394, EC 4.1.99.22). Catalysed by GTP 3',8-cyclase: moaA (DSC_11960).
2) (8S)-3',8-Cyclo-7,8-dihydroguanosine 5'-triphosphate => Precursor Z. (8S)-3',8-Cyclo-7,8-dihydroguanosine 5'-triphosphate + H2O <=> Precursor Z + Diphosphate (R11372, EC 4.6.1.17). Catalysed by cyclic pyranopterin monophosphate synthase: moaC (DSC_11955).
3) Precursor Z => Molybdopterin. Precursor Z + 2 Thiocarboxy-[sulfur-carrier protein] <=> Molybdopterin + 2 Sulfur-carrier protein (R09395, EC 2.8.1.12). Catalysed by molybdopterin synthase catalytic subunit: DSC_11945.
4) Molybdopterin => Adenylated molybdopterin. ATP + Molybdopterin <=> Diphosphate + Adenylated molybdopterin (R09726, EC 2.7.7.75). Catalysed by molybdopterin adenylyltransferase: DSC_12945.
5) Adenylated molybdopterin => Molybdoenzyme molybdenum cofactor. Adenylated molybdopterin + Molybdate <=> Molybdoenzyme molybdenum cofactor + AMP + H2O (R09735, EC 2.10.1.1). Catalysed by molybdopterin molybdotransferase: DSC_10285.

[Adenine ribonucleotide biosynthesis, IMP => ADP,ATP (module M00049, complete in this genome)]
1) IMP => N6-(1,2-Dicarboxyethyl)-AMP. GTP + IMP + L-Aspartate <=> GDP + Orthophosphate + N6-(1,2-Dicarboxyethyl)-AMP (R01135, EC 6.3.4.4). Catalysed by adenylosuccinate synthase: DSC_07160.
2) N6-(1,2-Dicarboxyethyl)-AMP => AMP. N6-(1,2-Dicarboxyethyl)-AMP <=> Fumarate + AMP (R01083, EC 4.3.2.2). Catalysed by adenylosuccinate lyase: DSC_07975.
3) AMP => ADP. ATP + AMP <=> 2 ADP (R00127, EC 2.7.4.3). Catalysed by adenylate kinase: adk (DSC_13655).
4) ADP => ATP. ATP + NDP <=> ADP + Nucleoside triphosphate (R00331, EC 2.7.4.6). Catalysed by nucleoside-diphosphate kinase: ndk.

[Lipoic acid biosynthesis, plants and bacteria, octanoyl-ACP => dihydrolipoyl-E2/H (module M00881, complete in this genome)]
1) Octanoyl-[acp] => [Lipoyl-carrier protein E2]-N6-octanoyl-L-lysine. Octanoyl-[acp] + Lipoyl-carrier protein E2 <=> [Lipoyl-carrier protein E2]-N6-octanoyl-L-lysine + Acyl-carrier protein (R12427, EC 2.3.1.181). Catalysed by lipoyl(octanoyl) transferase: DSC_03355.
2) [Lipoyl-carrier protein E2]-N6-octanoyl-L-lysine => Enzyme N6-(dihydrolipoyl)lysine. [Lipoyl-carrier protein E2]-N6-octanoyl-L-lysine + [Fe-S] cluster scaffold protein carrying a [4Fe-4S]2+ cluster + 2 S-Adenosyl-L-methionine + 2 Reduced [2Fe-2S] ferredoxin + 8 H+ <=> Enzyme N6-(dihydrolipoyl)lysine + [Fe-S] cluster scaffold protein + 2 Hydrogen sulfide + 4 Fe2+ + 2 L-Methionine + 2 5'-Deoxyadenosine + 2 Oxidized [2Fe-2S] ferredoxin (R12423, EC 2.8.1.8). Catalysed by lipoyl synthase: DSC_14090.
3) From the substrate of step 1: Octanoyl-[acp] => [Glycine cleavage system H]-N6-octanoyl-L-lysine. Octanoyl-[acp] + Glycine cleavage system H <=> [Glycine cleavage system H]-N6-octanoyl-L-lysine + Acyl-carrier protein (R12428, EC 2.3.1.181). Catalysed by lipoyl(octanoyl) transferase: DSC_03355.
4) [Glycine cleavage system H]-N6-octanoyl-L-lysine => Dihydrolipoylprotein. [Glycine cleavage system H]-N6-octanoyl-L-lysine + [Fe-S] cluster scaffold protein carrying a [4Fe-4S]2+ cluster + 2 S-Adenosyl-L-methionine + 2 Reduced [2Fe-2S] ferredoxin + 8 H+ <=> Dihydrolipoylprotein + [Fe-S] cluster scaffold protein + 2 Hydrogen sulfide + 4 Fe2+ + 2 L-Methionine + 2 5'-Deoxyadenosine + 2 Oxidized [2Fe-2S] ferredoxin (R12424, EC 2.8.1.8). Catalysed by lipoyl synthase: DSC_14090.

[Glutathione biosynthesis, glutamate => glutathione (module M00118, complete in this genome)]
1) L-Glutamate => gamma-L-Glutamyl-L-cysteine. ATP + L-Glutamate + L-Cysteine <=> ADP + Orthophosphate + gamma-L-Glutamyl-L-cysteine (R00894, EC 6.3.2.2). Catalysed by glutamate---cysteine ligase: DSC_00225.
2) gamma-L-Glutamyl-L-cysteine => Glutathione. ATP + gamma-L-Glutamyl-L-cysteine + Glycine <=> ADP + Orthophosphate + Glutathione (R00497, EC 6.3.2.3). Catalysed by glutathione synthase: DSC_05290.

[Ubiquinone biosynthesis, prokaryotes, chorismate (+ polyprenyl-PP) => ubiquinol (module M00117, partly present)]
1) Chorismate <=> 4-Hydroxybenzoate. 4-Hydroxybenzoate + Pyruvate <=> Chorismate (R01302, EC 4.1.3.40). Catalysed by chorismate lyase / 3-hydroxybenzoate synthase: DSC_00450.
2) 4-Hydroxybenzoate + all-trans-Polyprenyl diphosphate => 4-Hydroxy-3-polyprenylbenzoate. all-trans-Polyprenyl diphosphate + 4-Hydroxybenzoate <=> 4-Hydroxy-3-polyprenylbenzoate + Diphosphate (R05000, EC 2.5.1.39). Catalysed by 4-hydroxybenzoate polyprenyltransferase: ubiA (DSC_01105).
3) 4-Hydroxy-3-polyprenylbenzoate => 2-Polyprenylphenol. Reaction R04985. No gene is listed for this step.
4) 2-Polyprenylphenol => 2-Polyprenyl-6-hydroxyphenol. Reaction R08768. No gene is listed for this step.
5) 2-Polyprenyl-6-hydroxyphenol => 2-Polyprenyl-6-methoxyphenol. 2-Polyprenyl-6-hydroxyphenol + S-Adenosyl-L-methionine <=> 2-Polyprenyl-6-methoxyphenol + S-Adenosyl-L-homocysteine (R08769, EC 2.1.1.222). Catalysed by 2-polyprenyl-6-hydroxyphenyl methylase / 3-demethylubiquinone-9 3-methyltransferase: DSC_08215.
6) 2-Polyprenyl-6-methoxyphenol => 2-Methoxy-6-all-trans-polyprenyl-1,4-benzoquinol. 2-Polyprenyl-6-methoxyphenol + Oxygen <=> 2-Methoxy-6-all-trans-polyprenyl-1,4-benzoquinol + H2O (R12658, EC 1.14.13.-). Catalysed by 2-octaprenyl-6-methoxyphenol hydroxylase: DSC_05470.
7) 2-Methoxy-6-all-trans-polyprenyl-1,4-benzoquinol => 5-Methoxy-2-methyl-3-(all-trans-polyprenyl)benzene-1,4-diol. S-Adenosyl-L-methionine + 2-Methoxy-6-all-trans-polyprenyl-1,4-benzoquinol <=> S-Adenosyl-L-homocysteine + 5-Methoxy-2-methyl-3-(all-trans-polyprenyl)benzene-1,4-diol (R09737, EC 2.1.1.201). Catalysed by demethylmenaquinone methyltransferase / 2-methoxy-6-polyprenyl-1,4-benzoquinol methylase: ubiE (DSC_03015).
8) 5-Methoxy-2-methyl-3-(all-trans-polyprenyl)benzene-1,4-diol => 3-Demethylubiquinol. 5-Methoxy-2-methyl-3-(all-trans-polyprenyl)benzene-1,4-diol + Reduced acceptor + Oxygen <=> 3-Demethylubiquinol + Acceptor + H2O (R12067, EC 1.14.99.60). Catalysed by 3-demethoxyubiquinol 3-hydroxylase: DSC_05475; 3-demethoxyubiquinol 3-hydroxylase: DSC_02355.
9) 3-Demethylubiquinol => Ubiquinol. S-Adenosyl-L-methionine + 3-Demethylubiquinol <=> S-Adenosyl-L-homocysteine + Ubiquinol (R12657, EC 2.1.1.64). Catalysed by 2-polyprenyl-6-hydroxyphenyl methylase / 3-demethylubiquinone-9 3-methyltransferase: DSC_08215.

[Pimeloyl-ACP biosynthesis, BioC-BioH pathway, malonyl-ACP => pimeloyl-ACP (module M00572, partly present)]
1) Malonyl-[acyl-carrier protein] => Malonyl-[acp] methyl ester. S-Adenosyl-L-methionine + Malonyl-[acyl-carrier protein] <=> S-Adenosyl-L-homocysteine + Malonyl-[acp] methyl ester (R09543, EC 2.1.1.197). Catalysed by malonyl-CoA O-methyltransferase: DSC_01080.
2) Malonyl-[acp] methyl ester => 3-Ketoglutaryl-[acp] methyl ester. Malonyl-[acp] methyl ester + Malonyl-[acyl-carrier protein] <=> 3-Ketoglutaryl-[acp] methyl ester + CO2 + Acyl-carrier protein (R10115, EC 2.3.1.179, 2.3.1.41). Catalysed by 3-oxoacyl-[acyl-carrier-protein] synthase I: DSC_00380; 3-oxoacyl-[acyl-carrier-protein] synthase II: DSC_11630.
3) 3-Ketoglutaryl-[acp] methyl ester => 3-Hydroxyglutaryl-[acp] methyl ester. 3-Ketoglutaryl-[acp] methyl ester + NADPH + H+ <=> 3-Hydroxyglutaryl-[acp] methyl ester + NADP+ (R10116, EC 1.1.1.100). Catalysed by 3-oxoacyl-[acyl-carrier protein] reductase: fabG (DSC_00400), DSC_08485, fabG (DSC_11640).
4) 3-Hydroxyglutaryl-[acp] methyl ester => Enoylglutaryl-[acp] methyl ester. 3-Hydroxyglutaryl-[acp] methyl ester <=> Enoylglutaryl-[acp] methyl ester + H2O (R10117, EC 4.2.1.59). Catalysed by 3-hydroxyacyl-[acyl-carrier-protein] dehydratase: fabZ (DSC_10760).
5) Enoylglutaryl-[acp] methyl ester => Glutaryl-[acp] methyl ester. Reaction R10118. No gene is listed for this step.
6) Glutaryl-[acp] methyl ester => 3-Ketopimeloyl-[acp] methyl ester. Glutaryl-[acp] methyl ester + Malonyl-[acyl-carrier protein] <=> 3-Ketopimeloyl-[acp] methyl ester + CO2 + Acyl-carrier protein (R10119, EC 2.3.1.179, 2.3.1.41). Catalysed by 3-oxoacyl-[acyl-carrier-protein] synthase I: DSC_00380; 3-oxoacyl-[acyl-carrier-protein] synthase II: DSC_11630.
7) 3-Ketopimeloyl-[acp] methyl ester => 3-Hydroxypimeloyl-[acp] methyl ester. 3-Ketopimeloyl-[acp] methyl ester + NADPH + H+ <=> 3-Hydroxypimeloyl-[acp] methyl ester + NADP+ (R10120, EC 1.1.1.100). Catalysed by 3-oxoacyl-[acyl-carrier protein] reductase: fabG, DSC_08485.
8) 3-Hydroxypimeloyl-[acp] methyl ester => Enoylpimeloyl-[acp] methyl ester. 3-Hydroxypimeloyl-[acp] methyl ester <=> Enoylpimeloyl-[acp] methyl ester + H2O (R10121, EC 4.2.1.59). Catalysed by 3-hydroxyacyl-[acyl-carrier-protein] dehydratase: fabZ.
9) Enoylpimeloyl-[acp] methyl ester => Pimeloyl-[acyl-carrier protein] methyl ester. Reaction R10122. No gene is listed for this step.
10) Pimeloyl-[acyl-carrier protein] methyl ester => Pimeloyl-[acyl-carrier protein]. Reaction R09725. No gene is listed for this step.

[De novo pyrimidine biosynthesis, glutamine (+ PRPP) => UMP (module M00051, partly present)]
1) L-Glutamine => Carbamoyl phosphate. 2 ATP + L-Glutamine + HCO3- + H2O <=> 2 ADP + Orthophosphate + L-Glutamate + Carbamoyl phosphate (R00575, EC 6.3.5.5). Catalysed by carbamoyl-phosphate synthase large subunit: carB (DSC_08730); carbamoyl-phosphate synthase small subunit: DSC_08720.
2) Carbamoyl phosphate => N-Carbamoyl-L-aspartate. Carbamoyl phosphate + L-Aspartate <=> Orthophosphate + N-Carbamoyl-L-aspartate (R01397, EC 2.1.3.2). Catalysed by aspartate carbamoyltransferase catalytic subunit: pyrB (DSC_05535).
3) N-Carbamoyl-L-aspartate => (S)-Dihydroorotate. (S)-Dihydroorotate + H2O <=> N-Carbamoyl-L-aspartate (R01993, EC 3.5.2.3). Catalysed by dihydroorotase: DSC_12185.
4) (S)-Dihydroorotate => Orotate. (S)-Dihydroorotate + Quinone <=> Orotate + Hydroquinone (R01868, EC 1.3.5.2). Catalysed by dihydroorotate dehydrogenase: DSC_11360.
5) Orotate + 5-Phospho-alpha-D-ribose 1-diphosphate => Orotidine 5'-phosphate. Orotidine 5'-phosphate + Diphosphate <=> Orotate + 5-Phospho-alpha-D-ribose 1-diphosphate (R01870, EC 2.4.2.10). Catalysed by orotate phosphoribosyltransferase: pyrE (DSC_00045).
6) Orotidine 5'-phosphate => UMP. Orotidine 5'-phosphate <=> UMP + CO2 (R00965, EC 4.1.1.23). Catalysed by orotidine-5'-phosphate decarboxylase: DSC_01415.

[Pyridoxal phosphate biosynthesis, erythrose-4P => pyridoxal-P (module M00124, partly present)]
1) D-Erythrose 4-phosphate <=> 4-Phospho-D-erythronate. Reaction R01825. No gene is listed for this step.
2) 4-Phospho-D-erythronate <=> 2-Oxo-3-hydroxy-4-phosphobutanoate. Reaction R04210. No gene is listed for this step.
3) 2-Oxo-3-hydroxy-4-phosphobutanoate <=> O-Phospho-4-hydroxy-L-threonine. O-Phospho-4-hydroxy-L-threonine + 2-Oxoglutarate <=> 2-Oxo-3-hydroxy-4-phosphobutanoate + L-Glutamate (R05085, EC 2.6.1.52). Catalysed by phosphoserine aminotransferase: DSC_08970.
4) O-Phospho-4-hydroxy-L-threonine => 2-Amino-3-oxo-4-phosphonooxybutyrate. O-Phospho-4-hydroxy-L-threonine + NAD+ <=> 2-Amino-3-oxo-4-phosphonooxybutyrate + NADH + H+ (R05681, EC 1.1.1.262). Catalysed by 4-hydroxythreonine-4-phosphate dehydrogenase: pdxA (DSC_05440).
5) 2-Amino-3-oxo-4-phosphonooxybutyrate => 3-Amino-2-oxopropyl phosphate. 2-Amino-3-oxo-4-phosphonooxybutyrate <=> 3-Amino-2-oxopropyl phosphate + CO2 (R07406, EC 1.1.1.262). Catalysed by 4-hydroxythreonine-4-phosphate dehydrogenase: pdxA.
6) 3-Amino-2-oxopropyl phosphate => Pyridoxine phosphate. 3-Amino-2-oxopropyl phosphate + 1-Deoxy-D-xylulose 5-phosphate <=> Pyridoxine phosphate + Orthophosphate + 2 H2O (R05838, EC 2.6.99.2). Catalysed by pyridoxine 5-phosphate synthase: DSC_01045.
7) Pyridoxine phosphate => Pyridoxal phosphate. Pyridoxine phosphate + Oxygen <=> Hydrogen peroxide + Pyridoxal phosphate (R00278, EC 1.4.3.5). Catalysed by pyridoxamine 5'-phosphate oxidase: DSC_13270.

[C1-unit interconversion, prokaryotes (module M00140, partly present)]
1) Tetrahydrofolate => 5,10-Methylenetetrahydrofolate. 5,10-Methylenetetrahydrofolate + Glycine + H2O <=> Tetrahydrofolate + L-Serine (R00945, EC 2.1.2.1). Catalysed by glycine hydroxymethyltransferase: glyA (DSC_02770).
2) 5,10-Methylenetetrahydrofolate <=> 5,10-Methenyltetrahydrofolate. 5,10-Methylenetetrahydrofolate + NADP+ <=> 5,10-Methenyltetrahydrofolate + NADPH (R01220, EC 1.5.1.5). Catalysed by methylenetetrahydrofolate dehydrogenase (NADP+) / methenyltetrahydrofolate cyclohydrolase: DSC_10260.
3) 5,10-Methenyltetrahydrofolate <=> 10-Formyltetrahydrofolate. 5,10-Methenyltetrahydrofolate + H2O <=> 10-Formyltetrahydrofolate + H+ (R01655, EC 3.5.4.9). Catalysed by methylenetetrahydrofolate dehydrogenase (NADP+) / methenyltetrahydrofolate cyclohydrolase: DSC_10260.
4) 10-Formyltetrahydrofolate => Tetrahydrofolate. Reaction R00943. No gene is listed for this step.

[Further reactions]
1,4-Dihydroxy-2-naphthoyl-CoA => 1,4-Dihydroxy-2-naphthoate. 1,4-Dihydroxy-2-naphthoyl-CoA + H2O <=> 1,4-Dihydroxy-2-naphthoate + CoA (R07262, EC 3.1.2.28). Catalysed by 1,4-dihydroxy-2-naphthoyl-CoA hydrolase: DSC_02025.
4-Amino-5-hydroxymethyl-2-methylpyrimidine diphosphate + 2-(2-Carboxy-4-methylthiazol-5-yl)ethyl phosphate => Thiamin monophosphate. 4-Amino-5-hydroxymethyl-2-methylpyrimidine diphosphate + 2-(2-Carboxy-4-methylthiazol-5-yl)ethyl phosphate <=> Thiamin monophosphate + Diphosphate + CO2 (R10712, EC 2.5.1.3). Catalysed by thiamine-phosphate pyrophosphorylase: thiE (DSC_03465).
Thiamin monophosphate => Thiamin diphosphate. ATP + Thiamin monophosphate <=> ADP + Thiamin diphosphate (R00617, EC 2.7.4.16). Catalysed by thiamine-monophosphate kinase: DSC_02810.
Demethylmenaquinol => Menaquinol. Demethylmenaquinol + S-Adenosyl-L-methionine <=> Menaquinol + S-Adenosyl-L-homocysteine (R09736, EC 2.1.1.163). Catalysed by demethylmenaquinone methyltransferase / 2-methoxy-6-polyprenyl-1,4-benzoquinol methylase: ubiE.
Cob(II)yrinate a,c diamide => Adenosyl cobyrinate a,c diamide. 2 ATP + 2 Cob(II)yrinate a,c diamide + [Reduced NADPH---hemoprotein reductase] <=> 2 Triphosphate + 2 Adenosyl cobyrinate a,c diamide + [Oxidized NADPH---hemoprotein reductase] (R12184, EC 2.5.1.17). Catalysed by cob(I)alamin adenosyltransferase: DSC_05460.
Coproporphyrin III => Fe-coproporphyrin III. Fe-coproporphyrin III + 2 H+ <=> Coproporphyrin III + Fe2+ (R11329, EC 4.99.1.9). Catalysed by protoporphyrin/coproporphyrin ferrochelatase: hemH.
D-Glucose 1-phosphate => UDP-glucose. UTP + D-Glucose 1-phosphate <=> Diphosphate + UDP-glucose (R00289, EC 2.7.7.9). Catalysed by UTP--glucose-1-phosphate uridylyltransferase: DSC_10340.
UDP-glucose => UDP-glucuronate. UDP-glucose + H2O + 2 NAD+ <=> UDP-glucuronate + 2 NADH + 2 H+ (R00286, EC 1.1.1.22). Catalysed by UDPglucose 6-dehydrogenase: DSC_02540.
Thiamin monophosphate => Thiamine. Thiamin monophosphate + H2O <=> Thiamine + Orthophosphate (R02135, EC 3.1.3.1). Catalysed by alkaline phosphatase: DSC_06510.
Pimeloyl-[acyl-carrier protein] => 8-Amino-7-oxononanoate. Pimeloyl-[acyl-carrier protein] + L-Alanine <=> 8-Amino-7-oxononanoate + Acyl-carrier protein + CO2 (R10124, EC 2.3.1.47). Catalysed by 8-amino-7-oxononanoate synthase: DSC_01085.
Pimeloyl-CoA => 8-Amino-7-oxononanoate. Pimeloyl-CoA + L-Alanine <=> 8-Amino-7-oxononanoate + CoA + CO2 (R03210, EC 2.3.1.47). Catalysed by 8-amino-7-oxononanoate synthase: DSC_01085.
3-Aminopropanal => beta-Alanine. 3-Aminopropanal + NAD+ + H2O <=> beta-Alanine + NADH + H+ (R00904, EC 1.2.1.3). Catalysed by aldehyde dehydrogenase (NAD+): DSC_08945.
Phylloquinone => Phylloquinol. Phylloquinone + NADH + H+ <=> Phylloquinol + NAD+ (R03816, EC 1.6.5.2). Catalysed by NAD(P)H dehydrogenase (quinone): DSC_09015, DSC_12975.
Heme => Heme O. Heme + H2O + trans,trans-Farnesyl diphosphate <=> Heme O + Diphosphate (R07411, EC 2.5.1.141). Catalysed by heme o synthase: DSC_15305.
Heme O => Heme A. Heme O + H2O + 2 Acceptor <=> Heme A + 2 Reduced acceptor (R07412, EC 1.17.99.9). Catalysed by heme a synthase: DSC_15310.
GTP => 7,8-Dihydroneopterin 3'-triphosphate. GTP + H2O <=> 7,8-Dihydroneopterin 3'-triphosphate + Formate (R00424, EC 3.5.4.16). Catalysed by GTP cyclohydrolase IA: folE.
7,8-Dihydroneopterin 3'-triphosphate => 6-Pyruvoyltetrahydropterin. 7,8-Dihydroneopterin 3'-triphosphate <=> 6-Pyruvoyltetrahydropterin + Triphosphate (R04286, EC 4.2.3.12). Catalysed by 6-pyruvoyltetrahydropterin/6-carboxytetrahydropterin synthase: DSC_14340.
4-Methyl-5-(2-phosphooxyethyl)thiazole + 4-Amino-5-hydroxymethyl-2-methylpyrimidine diphosphate => Thiamin monophosphate. 4-Amino-5-hydroxymethyl-2-methylpyrimidine diphosphate + 4-Methyl-5-(2-phosphooxyethyl)thiazole <=> Diphosphate + Thiamin monophosphate (R03223, EC 2.5.1.3). Catalysed by thiamine-phosphate pyrophosphorylase: thiE.
Menaquinone => Menaquinol. Menaquinone + H+ + NADH <=> Menaquinol + NAD+ (R02964, EC 1.6.5.2). Catalysed by NAD(P)H dehydrogenase (quinone): DSC_09015, DSC_12975.
NAD+ => NADP+. ATP + NAD+ <=> ADP + NADP+ (R00104, EC 2.7.1.23). Catalysed by NAD+ kinase: ppnK (DSC_08440).
Dihydrofolate <=> Folate. Dihydrofolate + NAD+ <=> Folate + NADH + H+ (R02235, EC 1.5.1.3). Catalysed by dihydrofolate reductase: DSC_05420.
Folate => Tetrahydrofolate. Tetrahydrofolate + 2 NAD+ <=> Folate + 2 NADH + 2 H+ (R00937, EC 1.5.1.3). Catalysed by dihydrofolate reductase: DSC_05420.
Tetrahydrofolate <=> THF-L-glutamate. ATP + Tetrahydrofolate + L-Glutamate <=> ADP + Orthophosphate + THF-L-glutamate (R00942, EC 6.3.2.17). Catalysed by dihydrofolate synthase / folylpolyglutamate synthase: DSC_12565.
Folate => Tetrahydrofolate. Tetrahydrofolate + 2 NADP+ <=> Folate + 2 NADPH + 2 H+ (R00940, EC 1.5.1.3). Catalysed by dihydrofolate reductase: DSC_05420.
Dihydrofolate <=> Folate. Dihydrofolate + NADP+ <=> Folate + NADPH + H+ (R02236, EC 1.5.1.3). Catalysed by dihydrofolate reductase: DSC_05420.
UDP-glucuronate <=> UDP-D-galacturonate (R01385, EC 5.1.3.6). Catalysed by UDP-glucuronate 4-epimerase: DSC_06810.
Enzyme N6-(dihydrolipoyl)lysine <=> Enzyme N6-(lipoyl)lysine. Enzyme N6-(dihydrolipoyl)lysine + NAD+ <=> Enzyme N6-(lipoyl)lysine + NADH + H+ (R07618, EC 1.8.1.4). Catalysed by dihydrolipoyl dehydrogenase: DSC_07945, DSC_14755.
L-Methionine => S-Adenosyl-L-methionine. Orthophosphate + Diphosphate + S-Adenosyl-L-methionine <=> ATP + L-Methionine + H2O (R00177, EC 2.5.1.6). Catalysed by S-adenosylmethionine synthetase: DSC_05120.
Nicotinamide => Nicotinate. Nicotinamide + H2O <=> Nicotinate + Ammonia (R01268, EC 3.5.1.19). Catalysed by nicotinamidase/pyrazinamidase: DSC_00790.
Nicotinate => Nicotinate D-ribonucleotide. Nicotinate D-ribonucleotide + Diphosphate + ADP + Orthophosphate <=> Nicotinate + 5-Phospho-alpha-D-ribose 1-diphosphate + ATP + H2O + H+ (R01724, EC 6.3.4.21). Catalysed by nicotinate phosphoribosyltransferase: DSC_02750.
Cob(I)alamin => Cobamide coenzyme. ATP + Cob(I)alamin <=> Triphosphate + Cobamide coenzyme (R01492, EC 2.5.1.17). Catalysed by cob(I)alamin adenosyltransferase: DSC_05460.
Biopterin => Tetrahydrobiopterin. Tetrahydrobiopterin + 2 NADP+ <=> Biopterin + 2 NADPH + 2 H+ (R01812, EC 1.5.1.33). Catalysed by pteridine reductase: DSC_00315.
3-(4-Hydroxyphenyl)pyruvate => Homogentisate. 3-(4-Hydroxyphenyl)pyruvate + Oxygen <=> Homogentisate + CO2 (R02521, EC 1.13.11.27). Catalysed by 4-hydroxyphenylpyruvate dioxygenase: DSC_15675.
Biopterin => 7,8-Dihydrobiopterin. 7,8-Dihydrobiopterin + NADP+ <=> Biopterin + NADPH + H+ (R12644, EC 1.5.1.33). Catalysed by pteridine reductase: DSC_00315.
7,8-Dihydrobiopterin => Tetrahydrobiopterin. Tetrahydrobiopterin + NADP+ <=> 7,8-Dihydrobiopterin + NADPH + H+ (R11765, EC 1.5.1.3, 1.5.1.33). Catalysed by dihydrofolate reductase: DSC_05420; pteridine reductase: DSC_00315.
THF-polyglutamate <=> THF-polyglutamate. ATP + THF-polyglutamate(n) + L-Glutamate <=> ADP + Orthophosphate + THF-polyglutamate(n+1) (R04241, EC 6.3.2.17). Catalysed by dihydrofolate synthase / folylpolyglutamate synthase: DSC_12565.

[Modules complete in this genome]
Riboflavin biosynthesis, plants and bacteria, GTP => riboflavin/FMN/FAD (M00125)
Tetrahydrofolate biosynthesis, GTP => THF (M00126)
Adenine ribonucleotide biosynthesis, IMP => ADP,ATP (M00049)
Pyrimidine ribonucleotide biosynthesis, UMP => UDP/UTP,CDP/CTP (M00052)
Glutathione biosynthesis, glutamate => glutathione (M00118)
Pantothenate biosynthesis, valine/L-aspartate => pantothenate (M00119)
Coenzyme A biosynthesis, pantothenate => CoA (M00120)
Heme biosynthesis, plants and bacteria, glutamate => heme (M00121)
Siroheme biosynthesis, glutamyl-tRNA => siroheme (M00846)
Lipoic acid biosynthesis, plants and bacteria, octanoyl-ACP => dihydrolipoyl-E2/H (M00881)
Molybdenum cofactor biosynthesis, GTP => molybdenum cofactor (M00880)
NAD biosynthesis, tryptophan => quinolinate => NAD (M00912)
